# Aminoacyl-tRNA biosynthesis - Aliarcobacter butzleri ED-1
KEGG pathway abt00970
Organism: Aliarcobacter butzleri ED-1 (Prokaryotes > Bacteria > Campylobacterota > Aliarcobacter)
Projected from a reference pathway through KEGG orthologs, so not all of it need apply to this organism.
Class: Genetic Information Processing > Translation

Reactions
  L-Tyrosine => L-Tyrosyl-tRNA(Tyr). ATP + L-Tyrosine + tRNA(Tyr) <=> AMP + Diphosphate + L-Tyrosyl-tRNA(Tyr) (R02918, EC 6.1.1.1). Catalysed by tyrosyl-tRNA synthetase: ABED_0601.
  L-Alanine => L-Alanyl-tRNA. ATP + L-Alanine + tRNA(Ala) <=> AMP + Diphosphate + L-Alanyl-tRNA (R03038, EC 6.1.1.7). Catalysed by alanyl-tRNA synthetase: ABED_1898.
  L-Arginine => L-Arginyl-tRNA(Arg). ATP + L-Arginine + tRNA(Arg) <=> AMP + Diphosphate + L-Arginyl-tRNA(Arg) (R03646, EC 6.1.1.19). Catalysed by arginyl-tRNA synthetase: ABED_1924.
  L-Asparaginyl-tRNA(Asn) => L-Aspartyl-tRNA(Asn). L-Asparaginyl-tRNA(Asn) + L-Glutamate + Orthophosphate + ADP <=> L-Aspartyl-tRNA(Asn) + L-Glutamine + ATP + H2O (R04212, EC 6.3.5.6). Catalysed by aspartyl-tRNA(Asn)/glutamyl-tRNA(Gln) amidotransferase subunit A: ABED_0968; aspartyl-tRNA(Asn)/glutamyl-tRNA(Gln) amidotransferase subunit B: ABED_0030; aspartyl-tRNA(Asn)/glutamyl-tRNA(Gln) amidotransferase subunit C: ABED_0211.
  L-Cysteine => L-Cysteinyl-tRNA(Cys). ATP + L-Cysteine + tRNA(Cys) <=> AMP + Diphosphate + L-Cysteinyl-tRNA(Cys) (R03650, EC 6.1.1.16). Catalysed by cysteinyl-tRNA synthetase: ABED_0227.
  Glutaminyl-tRNA => L-Glutamyl-tRNA(Gln). Glutaminyl-tRNA + L-Glutamate + Orthophosphate + ADP <=> L-Glutamyl-tRNA(Gln) + L-Glutamine + ATP + H2O (R03905, EC 6.3.5.7). Catalysed by aspartyl-tRNA(Asn)/glutamyl-tRNA(Gln) amidotransferase subunit A: ABED_0968; aspartyl-tRNA(Asn)/glutamyl-tRNA(Gln) amidotransferase subunit B: ABED_0030; aspartyl-tRNA(Asn)/glutamyl-tRNA(Gln) amidotransferase subunit C: ABED_0211.
  Glycine => Glycyl-tRNA(Gly). ATP + Glycine + tRNA(Gly) <=> AMP + Diphosphate + Glycyl-tRNA(Gly) (R03654, EC 6.1.1.14). Catalysed by glycyl-tRNA synthetase alpha chain: ABED_1788; glycyl-tRNA synthetase beta chain: ABED_1150.
  L-Histidine => L-Histidyl-tRNA(His). ATP + L-Histidine + tRNA(His) <=> AMP + Diphosphate + L-Histidyl-tRNA(His) (R03655, EC 6.1.1.21). Catalysed by histidyl-tRNA synthetase: ABED_0124, ABED_0911.
  L-Isoleucine => L-Isoleucyl-tRNA(Ile). ATP + L-Isoleucine + tRNA(Ile) <=> AMP + Diphosphate + L-Isoleucyl-tRNA(Ile) (R03656, EC 6.1.1.5). Catalysed by isoleucyl-tRNA synthetase: ABED_0486.
  L-Leucine => L-Leucyl-tRNA. ATP + L-Leucine + tRNA(Leu) <=> AMP + Diphosphate + L-Leucyl-tRNA (R03657, EC 6.1.1.4). Catalysed by leucyl-tRNA synthetase: ABED_0377.
  L-Lysine => L-Lysyl-tRNA. ATP + L-Lysine + tRNA(Lys) <=> AMP + Diphosphate + L-Lysyl-tRNA (R03658, EC 6.1.1.6). Catalysed by lysyl-tRNA synthetase, class II: ABED_0611.
  L-Methionine => L-Methionyl-tRNA. ATP + L-Methionine + tRNA(Met) <=> AMP + Diphosphate + L-Methionyl-tRNA (R03659, EC 6.1.1.10). Catalysed by methionyl-tRNA synthetase: ABED_1143.
  L-Methionyl-tRNA + 10-Formyltetrahydrofolate <=> Tetrahydrofolate + N-Formylmethionyl-tRNA (R03940, EC 2.1.2.9). Catalysed by methionyl-tRNA formyltransferase: ABED_1490.
  L-Phenylalanine => L-Phenylalanyl-tRNA(Phe). ATP + L-Phenylalanine + tRNA(Phe) <=> AMP + Diphosphate + L-Phenylalanyl-tRNA(Phe) (R03660, EC 6.1.1.20). Catalysed by phenylalanyl-tRNA synthetase alpha chain: ABED_1860; phenylalanyl-tRNA synthetase beta chain: ABED_1859.
  L-Proline => L-Prolyl-tRNA(Pro). ATP + L-Proline + tRNA(Pro) <=> AMP + Diphosphate + L-Prolyl-tRNA(Pro) (R03661, EC 6.1.1.15). Catalysed by prolyl-tRNA synthetase: ABED_0363.
  L-Serine => L-Seryl-tRNA(Ser). ATP + L-Serine + tRNA(Ser) <=> AMP + Diphosphate + L-Seryl-tRNA(Ser) (R03662, EC 6.1.1.11). Catalysed by seryl-tRNA synthetase: ABED_0320.
  L-Threonine => L-Threonyl-tRNA(Thr). ATP + L-Threonine + tRNA(Thr) <=> AMP + Diphosphate + L-Threonyl-tRNA(Thr) (R03663, EC 6.1.1.3). Catalysed by threonyl-tRNA synthetase: ABED_0071.
  L-Tryptophan => L-Tryptophanyl-tRNA(Trp). ATP + L-Tryptophan + tRNA(Trp) <=> AMP + Diphosphate + L-Tryptophanyl-tRNA(Trp) (R03664, EC 6.1.1.2). Catalysed by tryptophanyl-tRNA synthetase: ABED_0309.
  L-Valine => L-Valyl-tRNA(Val). ATP + L-Valine + tRNA(Val) <=> AMP + Diphosphate + L-Valyl-tRNA(Val) (R03665, EC 6.1.1.9). Catalysed by valyl-tRNA synthetase: ABED_0537.
  L-Aspartate => L-Aspartyl-tRNA(Asp). tRNA(Asp) + L-Aspartate + ATP <=> L-Aspartyl-tRNA(Asp) + Diphosphate + AMP (R05577, EC 6.1.1.12). Catalysed by aspartyl-tRNA synthetase: ABED_0723.
  L-Glutamate => L-Glutamyl-tRNA(Glu). tRNA(Glu) + L-Glutamate + ATP <=> L-Glutamyl-tRNA(Glu) + Diphosphate + AMP (R05578, EC 6.1.1.17). Catalysed by glutamyl-tRNA synthetase: ABED_0058, ABED_1136.
  L-Serine => L-Seryl-tRNA(Sec). ATP + L-Serine + tRNA(Sec) <=> AMP + Diphosphate + L-Seryl-tRNA(Sec) (R08218, EC 6.1.1.11). Catalysed by seryl-tRNA synthetase: ABED_0320.
  L-Seryl-tRNA(Sec) => L-Selenocysteinyl-tRNA(Sec). L-Seryl-tRNA(Sec) + Selenophosphoric acid <=> L-Selenocysteinyl-tRNA(Sec) + Orthophosphate (R08219, EC 2.9.1.1). Catalysed by L-seryl-tRNA(Ser) seleniumtransferase: ABED_1421.

Other genes on the map
  ABED_tRNA18: tRNA-Ala [K14218]
  ABED_tRNA29: tRNA-Ala [K14218]
  ABED_tRNA44: tRNA-Ala [K14218]
  ABED_tRNA47: tRNA-Ala [K14218]
  ABED_tRNA52: tRNA-Ala [K14218]
  ABED_tRNA01: tRNA-Arg [K14219]
  ABED_tRNA04: tRNA-Arg [K14219]
  ABED_tRNA07: tRNA-Arg [K14219]
  ABED_tRNA31: tRNA-Asn [K14220]
  ABED_tRNA46: tRNA-Asn [K14220]
  ABED_tRNA09: tRNA-Asp [K14221]
  ABED_tRNA13: tRNA-Asp [K14221]
  ABED_tRNA51: tRNA-Cys [K14222]
  ABED_tRNA19: tRNA-Gln [K14223]
  ABED_tRNA24: tRNA-Gln [K14223]
  ABED_tRNA38: tRNA-Gln [K14223]
  ABED_tRNA11: tRNA-Glu [K14224]
  ABED_tRNA15: tRNA-Glu [K14224]
  ABED_tRNA23: tRNA-Glu [K14224]
  ABED_tRNA06: tRNA-Gly [K14225]
  ABED_tRNA08: tRNA-Gly [K14225]
  ABED_tRNA34: tRNA-Gly [K14225]
  ABED_tRNA40: tRNA-Gly [K14225]
  ABED_tRNA03: tRNA-His [K14226]
  ABED_tRNA17: tRNA-Ile [K14227]
  ABED_tRNA30: tRNA-Ile [K14227]
  ABED_tRNA45: tRNA-Ile [K14227]
  ABED_tRNA48: tRNA-Ile [K14227]
  ABED_tRNA53: tRNA-Ile [K14227]
  ABED_tRNA05: tRNA-Leu [K14228]
  ABED_tRNA22: tRNA-Leu [K14228]
  ABED_tRNA27: tRNA-Leu [K14228]
  ABED_tRNA28: tRNA-Leu [K14228]
  ABED_tRNA49: tRNA-Leu [K14228]
  ABED_tRNA12: tRNA-Lys [K14229]
  ABED_tRNA16: tRNA-Lys [K14229]
  ABED_tRNA20: tRNA-Met [K14230]
  ABED_tRNA33: tRNA-Met [K14230]
  ABED_tRNA35: tRNA-Met [K14230]
  ABED_tRNA36: tRNA-Met [K14230]
  ABED_tRNA26: tRNA-Phe [K14231]
  ABED_tRNA43: tRNA-Phe [K14231]
  ABED_tRNA02: tRNA-Pro [K14232]
  ABED_tRNA32: tRNA-Ser [K14233]
  ABED_tRNA50: tRNA-Ser [K14233]
  ABED_tRNA21: tRNA-Thr [K14234]
  ABED_tRNA37: tRNA-Thr [K14234]
  ABED_tRNA42: tRNA-Thr [K14234]
  ABED_tRNA39: tRNA-Trp [K14235]
  ABED_tRNA25: tRNA-Tyr [K14236]
  ABED_tRNA41: tRNA-Tyr [K14236]
  ABED_tRNA10: tRNA-Val [K14237]
  ABED_tRNA14: tRNA-Val [K14237]
